output (mishakula-group/BioEMMA_article): alpha-tomatine degradation
Organism: an organism or community that the file does not name
15 reactions and 4 genes.

1. cellobiose glucohydrolase, EC 3.2.1.21
   H2O + CELB -> 2 beta-D-Glucose  (cytosol)
   Genes: BJKHBEAE_00766 or BJKHBEAE_02054 or BJKHBEAE_02363 or BJKHBEAE_02607

2. cellobiose glucohydrolase, EC 3.2.1.21
   H2O + CELB -> 2 D-Glucose  (cytosol)
   Genes: BJKHBEAE_00766 or BJKHBEAE_02054 or BJKHBEAE_02363 or BJKHBEAE_02607

3. beta-glucosidase (methyl-alpha-D-glucoside), EC 3.2.1.21
   H2O + alpha-Methyl-D-glucoside <-> D-Glucose + Methanol  (cytosol)
   Genes: BJKHBEAE_00766 or BJKHBEAE_02054 or BJKHBEAE_02363 or BJKHBEAE_02607

4. beta-glucosidase, EC 3.2.1.21
   H2O + beta-Methylglucoside <-> D-Glucose + Methanol  (cytosol)
   Genes: BJKHBEAE_00766 or BJKHBEAE_02054 or BJKHBEAE_02363 or BJKHBEAE_02607

5. beta-D-Glucosyl-2-coumarinate glucohydrolase, EC 3.2.1.21
   H2O + beta-D-Glucosyl-2-coumarinate -> D-Glucose + 2-Coumarinate  (cytosol)
   Genes: BJKHBEAE_00766 or BJKHBEAE_02054 or BJKHBEAE_02363 or BJKHBEAE_02607

6. D-Glucoside glucohydrolase, EC 3.2.1.21
   H2O + D-Glucoside -> D-Glucose + ROH  (cytosol)
   Genes: BJKHBEAE_00766 or BJKHBEAE_02054 or BJKHBEAE_02363 or BJKHBEAE_02607

7. Cyanoglycoside glucohydrolase, EC 3.2.1.21
   H2O + Cyanoglycoside -> D-Glucose + Cyanohydrin  (cytosol)
   Genes: BJKHBEAE_00766 or BJKHBEAE_02054 or BJKHBEAE_02363 or BJKHBEAE_02607
   KEGG R04949; MetaNetX MNXR109242

8. cellobiose glucohydrolase, EC 3.2.1.21
   H2O + beta-Cellobiose -> 2 beta-D-Glucose  (cytosol)
   Genes: BJKHBEAE_00766 or BJKHBEAE_02054 or BJKHBEAE_02363 or BJKHBEAE_02607

9. cellobiose glucohydrolase, EC 3.2.1.21
   H2O + alpha-Cellobiose -> 2 ALPHA-D-GLUCOSE  (cytosol)
   Genes: BJKHBEAE_00766 or BJKHBEAE_02054 or BJKHBEAE_02363 or BJKHBEAE_02607

10. Cyanoglycoside glucohydrolase, EC 3.2.1.21
   H2O + Cyanoglycoside -> beta-D-Glucose + Cyanohydrin  (cytosol)
   Genes: BJKHBEAE_00766 or BJKHBEAE_02054 or BJKHBEAE_02363 or BJKHBEAE_02607

11. Cyanoglycoside glucohydrolase, EC 3.2.1.21
   H2O + Cyanoglycoside -> Cyanohydrin + ALPHA-D-GLUCOSE  (cytosol)
   Genes: BJKHBEAE_00766 or BJKHBEAE_02054 or BJKHBEAE_02363 or BJKHBEAE_02607

12. beta-D-Glucosyl-2-coumarinate glucohydrolase, EC 3.2.1.21
   H2O + beta-D-Glucosyl-2-coumarinate -> beta-D-Glucose + 2-Coumarinate  (cytosol)
   Genes: BJKHBEAE_00766 or BJKHBEAE_02054 or BJKHBEAE_02363 or BJKHBEAE_02607

13. beta-D-Glucosyl-2-coumarinate glucohydrolase, EC 3.2.1.21
   H2O + beta-D-Glucosyl-2-coumarinate -> 2-Coumarinate + ALPHA-D-GLUCOSE  (cytosol)
   Genes: BJKHBEAE_00766 or BJKHBEAE_02054 or BJKHBEAE_02363 or BJKHBEAE_02607

14. 1,4-beta-D-Glucan glucohydrolase, EC 3.2.1.21
   H2O + Cellulose -> beta-D-Glucose  (cytosol)
   Genes: BJKHBEAE_00766 or BJKHBEAE_02054 or BJKHBEAE_02363 or BJKHBEAE_02607

15. Extracellular cellulose degradation, EC 3.2.1.21
   499 H2O + Cellulose-e0 -> 500 D-Glucose  (extracellular space)
   Genes: BJKHBEAE_00766 or BJKHBEAE_02054 or BJKHBEAE_02363 or BJKHBEAE_02607

Genes: BJKHBEAE_00766, BJKHBEAE_02054, BJKHBEAE_02363, BJKHBEAE_02607